A KEGG organism pathway
Organism: Anoxybacillus sp. B7M1 (Prokaryotes > Bacteria > Bacilli > Anoxybacillus)
Projected from a reference pathway through KEGG orthologs, so not all of it need apply to this organism.

## Reaction sequence 1
(1) L-Arginine => Agmatine. L-Arginine <=> Agmatine + CO2 (R00566, EC 4.1.1.19). Catalysed by arginine decarboxylase: GFC29_245.
(2) Agmatine => Putrescine. Agmatine + H2O <=> Putrescine + Urea (R01157, EC 3.5.3.11). Catalysed by agmatinase: speB (GFC29_2657), speB (GFC29_589).
(3) New starting compound: S-Adenosyl-L-methionine => S-Adenosylmethioninamine. S-Adenosyl-L-methionine + H+ <=> S-Adenosylmethioninamine + CO2 (R00178, EC 4.1.1.50). Catalysed by S-adenosylmethionine decarboxylase: speD (GFC29_2008).
(4) S-Adenosylmethioninamine + Putrescine => Spermidine. S-Adenosylmethioninamine + Putrescine <=> 5'-Methylthioadenosine + Spermidine (R01920, EC 2.5.1.16). Catalysed by spermidine synthase: speE (GFC29_823), speE (GFC29_2658).

## Reaction sequence 2
(1) L-Ornithine <=> L-Glutamate 5-semialdehyde. L-Ornithine + 2-Oxoglutarate <=> L-Glutamate 5-semialdehyde + L-Glutamate (R00667, EC 2.6.1.13). Catalysed by ornithine--oxo-acid transaminase: rocD (GFC29_3574).
(2) L-Glutamate 5-semialdehyde <=> (S)-1-Pyrroline-5-carboxylate. L-Glutamate 5-semialdehyde <=> (S)-1-Pyrroline-5-carboxylate + H2O (R03314). Non-enzymatic.
(3) (S)-1-Pyrroline-5-carboxylate <=> L-Proline. L-Proline + NAD+ <=> (S)-1-Pyrroline-5-carboxylate + NADH + H+ (R01248, EC 1.5.1.2). Catalysed by pyrroline-5-carboxylate reductase: proC (GFC29_1600). Alternatively: L-Proline + NADP+ <=> (S)-1-Pyrroline-5-carboxylate + NADPH + H+ (R01251, EC 1.5.1.2). Catalysed by pyrroline-5-carboxylate reductase: proC.
(4) L-Proline => (S)-1-Pyrroline-5-carboxylate. L-Proline + Quinone <=> (S)-1-Pyrroline-5-carboxylate + Hydroquinone (R01253, EC 1.5.5.2). Catalysed by proline dehydrogenase: GFC29_584, GFC29_2282.

## Reaction sequence 3
(1) L-Glutamate => L-Glutamyl 5-phosphate. ATP + L-Glutamate <=> ADP + L-Glutamyl 5-phosphate (R00239, EC 2.7.2.11). Catalysed by glutamate 5-kinase: proB (GFC29_1217).
(2) L-Glutamyl 5-phosphate => L-Glutamate 5-semialdehyde. L-Glutamate 5-semialdehyde + Orthophosphate + NADP+ <=> L-Glutamyl 5-phosphate + NADPH + H+ (R03313, EC 1.2.1.41). Catalysed by glutamate-5-semialdehyde dehydrogenase: proA (GFC29_1218).
(3) L-Glutamate 5-semialdehyde <=> (S)-1-Pyrroline-5-carboxylate. L-Glutamate 5-semialdehyde <=> (S)-1-Pyrroline-5-carboxylate + H2O (R03314). Non-enzymatic.
(4) (S)-1-Pyrroline-5-carboxylate <=> L-Proline. Reaction R01251 (proC), as in step 3 of reaction sequence 2.

## Reaction sequence 4 (genes listed for only part of it)
(1) Putrescine => N-Acetylputrescine. Reaction R01156. No gene is listed for this step.
(2) N-Acetylputrescine => N4-Acetylaminobutanal. N-Acetylputrescine + H2O + Oxygen <=> N4-Acetylaminobutanal + Ammonia + Hydrogen peroxide (R04025, EC 1.4.3.4). Catalysed by monoamine oxidase: GFC29_1074, GFC29_1402.
(3) N4-Acetylaminobutanal => 4-Acetamidobutanoate. N4-Acetylaminobutanal + NAD+ + H2O <=> 4-Acetamidobutanoate + NADH + H+ (R05050, EC 1.2.1.3). Catalysed by aldehyde dehydrogenase (NAD+): GFC29_2630, GFC29_1205.
(4) 4-Acetamidobutanoate => 4-Aminobutanoate. Reaction R01987. No gene is listed for this step.

## Further reactions
* L-Glutamate 5-semialdehyde => L-Glutamate. L-Glutamate 5-semialdehyde + NADP+ + H2O <=> L-Glutamate + NADPH + H+ (R13148, EC 1.2.1.88). Catalysed by 1-pyrroline-5-carboxylate dehydrogenase: pruA (GFC29_583), pruA (GFC29_3186).
* L-Arginine => L-Ornithine. L-Arginine + H2O <=> L-Ornithine + Urea (R00551, EC 3.5.3.1). Catalysed by arginase: rocF (GFC29_2953).
* N(omega)-Hydroxyarginine => Nitric oxide. 2 N(omega)-Hydroxyarginine + Reduced flavodoxin + 2 Oxygen <=> 2 L-Citrulline + 2 Nitric oxide + Oxidized flavodoxin + 2 H2O (R11713, EC 1.14.14.47). Catalysed by nitric-oxide synthase, bacterial: nos (GFC29_3269).
* L-Arginine => N(omega)-Hydroxyarginine. 2 L-Arginine + 2 Reduced flavodoxin + 2 Oxygen <=> 2 N(omega)-Hydroxyarginine + 2 Oxidized flavodoxin + 2 H2O (R11712, EC 1.14.14.47). Catalysed by nitric-oxide synthase, bacterial: nos.
* 4-Aminobutyraldehyde => 4-Aminobutanoate. 4-Aminobutyraldehyde + NADP+ + H2O <=> 4-Aminobutanoate + NADPH + H+ (R01986, EC 1.2.1.3). Catalysed by aldehyde dehydrogenase (NAD+): GFC29_2630, GFC29_1205.
* 4-Aminobutyraldehyde => 4-Aminobutanoate. 4-Aminobutyraldehyde + NAD+ + H2O <=> 4-Aminobutanoate + NADH + H+ (R02549, EC 1.2.1.3). Catalysed by aldehyde dehydrogenase (NAD+): GFC29_2630, GFC29_1205.
* Creatinine <=> Creatine. Creatinine + H2O <=> Creatine (R01884, EC 3.5.2.10). Catalysed by creatinine amidohydrolase: GFC29_1.
* L-Glutamate 5-semialdehyde => L-Glutamate. L-Glutamate 5-semialdehyde + NAD+ + H2O <=> L-Glutamate + NADH + H+ (R00245, EC 1.2.1.88). Catalysed by 1-pyrroline-5-carboxylate dehydrogenase: pruA.
* (S)-1-Pyrroline-5-carboxylate => L-Glutamate. (S)-1-Pyrroline-5-carboxylate + NAD+ + 2 H2O <=> L-Glutamate + NADH + H+ (R00707, EC 1.2.1.88). Catalysed by 1-pyrroline-5-carboxylate dehydrogenase: pruA.
* L-1-Pyrroline-3-hydroxy-5-carboxylate => Hydroxyproline. Hydroxyproline + NAD+ <=> L-1-Pyrroline-3-hydroxy-5-carboxylate + NADH + H+ (R03291, EC 1.5.1.2). Catalysed by pyrroline-5-carboxylate reductase: proC.
* L-1-Pyrroline-3-hydroxy-5-carboxylate => Hydroxyproline. Hydroxyproline + NADP+ <=> L-1-Pyrroline-3-hydroxy-5-carboxylate + NADPH + H+ (R03293, EC 1.5.1.2). Catalysed by pyrroline-5-carboxylate reductase: proC.
* L-4-Hydroxyglutamate semialdehyde => L-erythro-4-Hydroxyglutamate. L-erythro-4-Hydroxyglutamate + NADH + H+ <=> L-4-Hydroxyglutamate semialdehyde + NAD+ + H2O (R05051, EC 1.2.1.88). Catalysed by 1-pyrroline-5-carboxylate dehydrogenase: pruA.
* L-erythro-4-Hydroxyglutamate => (4R)-4-Hydroxy-2-oxoglutarate. L-erythro-4-Hydroxyglutamate + 2-Oxoglutarate <=> (4R)-4-Hydroxy-2-oxoglutarate + L-Glutamate (R05052, EC 2.6.1.1). Catalysed by aspartate aminotransferase: GFC29_1444.
* L-1-Pyrroline-3-hydroxy-5-carboxylate => L-erythro-4-Hydroxyglutamate. L-1-Pyrroline-3-hydroxy-5-carboxylate + NAD+ + 2 H2O <=> L-erythro-4-Hydroxyglutamate + NADH + H+ (R04444, EC 1.2.1.88). Catalysed by 1-pyrroline-5-carboxylate dehydrogenase: pruA.
* L-1-Pyrroline-3-hydroxy-5-carboxylate => L-erythro-4-Hydroxyglutamate. L-1-Pyrroline-3-hydroxy-5-carboxylate + NADP+ + 2 H2O <=> L-erythro-4-Hydroxyglutamate + NADPH + H+ (R04445, EC 1.2.1.88). Catalysed by 1-pyrroline-5-carboxylate dehydrogenase: pruA.

This pathway is Arginine and proline metabolism - Anoxybacillus sp. B7M1.
KEGG pathway anl00330
Class: Metabolism > Amino acid metabolism

## Modules complete in this genome
* Polyamine biosynthesis, arginine => agmatine => putrescine => spermidine (M00133)
* Proline biosynthesis, glutamate => proline (M00015)
* Proline degradation, proline => glutamate (M00970)
* Proline metabolism (M00972)
